Path2Models BMID000000140615: Ascorbate and aldarate metabolism
Organism: Nitrosospira multiformis (strain ATCC 25196 / NCIMB 11849)
3 reactions and 2 genes.
The model assigns no subsystems; reactions are grouped by the KEGG pathway of their KEGG reaction, so a group may be only a fragment of its pathway. Arrows are two-way because the pipeline did not curate directions.

1. R07671 (MNXR60472_i), EC 2.7.1.69
   ascorbate + Protein N(pi)-phospho-L-histidine ⇌ Protein histidine + L-ascorbate-6-phosphate  (intracellular)
   Genes: Nmul_A0218

2. R03277 (MNXR6097_i), EC 4.1.2.20
   pyruvate + 2-hydroxy-3-oxopropanoate ⇌ 2-dehydro-3-deoxy-D-glucarate(2-)  (intracellular)
   Genes: Nmul_A0429

3. 5-Dehydro-4-deoxy-D-glucarate tartronate-semialdehyde-lyase (MNXR2674_i), EC 4.1.2.20
   pyruvate + 2-hydroxy-3-oxopropanoate ⇌ 5-dehydro-4-deoxy-D-glucarate(2-)  (intracellular)
   Genes: Nmul_A0429